ecModel_batch (SysBioChalmers/EnzymeConstrained_humanModels): Bile acid biosynthesis (part 2 of 2)
Organism: Homo sapiens
249 reactions and 63 genes.

130. (No1) (HMR_1747No1)
   5beta-cholestan-3alpha,7alpha,24(S)-triol [mitochondria] + H+ [mitochondria] + NADPH [mitochondria] + O2 [mitochondria] + 0.0038052 prot_Q02318 [extracellular] → 5beta-cholestan-3alpha,7alpha,24(S),27-tetrol [mitochondria] + H2O [mitochondria] + NADP+ [mitochondria]
   Genes: CYP27A1

131. (No1) (HMR_1749No1)
   5beta-cholestan-3alpha,7alpha,24(S),27-tetrol [mitochondria] + H+ [mitochondria] + NADPH [mitochondria] + O2 [mitochondria] + 0.0038052 prot_Q02318 [extracellular] → 3alpha,7alpha,24(S)-trihydroxy-5beta-cholestan-27-al [mitochondria] + 2 H2O [mitochondria] + NADP+ [mitochondria]
   Genes: CYP27A1

132. (No1) (HMR_1751No1)
   3alpha,7alpha,24(S)-trihydroxy-5beta-cholestan-27-al [mitochondria] + NADPH [mitochondria] + O2 [mitochondria] + 0.0038052 prot_Q02318 [extracellular] → 3,7,24THCA [mitochondria] + H2O [mitochondria] + NADP+ [mitochondria]
   Genes: CYP27A1

133. (arm) (arm_HMR_1754)
   ATP + CoA + tetraHCA → pmet_HMR_1754  (cytosol)
   Genes: SLC27A5 or SLC27A2

134. (No1) (HMR_1754No1)
   0.00017815 prot_Q9Y2P5 [extracellular] + pmet_HMR_1754 [cytosol] → 25(R)TetraHCA-CoA [cytosol] + AMP [cytosol] + PPi [cytosol]
   Genes: SLC27A5

135. (No2) (HMR_1754No2)
   0.0095785 prot_O14975 [extracellular] + pmet_HMR_1754 [cytosol] → 25(R)TetraHCA-CoA [cytosol] + AMP [cytosol] + PPi [cytosol]
   Genes: SLC27A2

136. (arm) (arm_HMR_1756)
   3,7,24THCA + ATP + CoA → pmet_HMR_1756  (cytosol)
   Genes: SLC27A5 or SLC27A2

137. (No1) (HMR_1756No1)
   0.00017815 prot_Q9Y2P5 [extracellular] + pmet_HMR_1756 [cytosol] → 3,7,24THCA-CoA [cytosol] + AMP [cytosol] + PPi [cytosol]
   Genes: SLC27A5

138. (No2) (HMR_1756No2)
   0.0095785 prot_O14975 [extracellular] + pmet_HMR_1756 [cytosol] → 3,7,24THCA-CoA [cytosol] + AMP [cytosol] + PPi [cytosol]
   Genes: SLC27A2

139. (No1) (HMR_1760No1)
   25(R)TetraHCA-CoA [peroxisome] + 4.5612e-06 prot_Q9UHK6 [extracellular] → (24R,25R)3alpha,7alpha,12alpha,24-tetrahydroxy-5beta-cholestanoyl-CoA [peroxisome]
   Genes: AMACR

140. (No1) (HMR_1761No1)
   3,7,24THCA-CoA [peroxisome] + 4.5612e-06 prot_Q9UHK6 [extracellular] → (24R,25R)3alpha,7alpha,24-trihydroxy-5beta-cholestanoyl-CoA [peroxisome]
   Genes: AMACR

141. (No1) (HMR_1762No1)
   cholesterol [mitochondria] + H+ [mitochondria] + NADPH [mitochondria] + O2 [mitochondria] + 0.023742 prot_Q02318 [extracellular] → 27-hydroxycholesterol [mitochondria] + H2O [mitochondria] + NADP+ [mitochondria]
   Genes: CYP27A1

142. (No1) (HMR_1786No1)
   cholesterol [cytosol] + H+ [cytosol] + NADPH [cytosol] + O2 [cytosol] + 5.2659e-08 prot_O95992 [extracellular] → 26-hydroxycholesterol [cytosol] + H2O [cytosol] + NADP+ [cytosol]
   Genes: CH25H

143. (No1) (HMR_1797No1)
   26-hydroxycholesterol [cytosol] + H+ [cytosol] + NADPH [cytosol] + O2 [cytosol] + 0.0038052 prot_Q02318 [extracellular] → cholest-5-ene-3beta,7alpha,27-triol [cytosol] + H2O [cytosol] + NADP+ [cytosol]
   Genes: CYP27A1

144. (No1) (HMR_1766No1)
   cholest-5-ene-3beta,7alpha,27-triol [cytosol] + NAD+ [cytosol] + 0.0015753 prot_Q9H2F3 [extracellular] → 4-cholesten-7alpha,27-diol-3-one [cytosol] + H+ [cytosol] + NADH [cytosol]
   Genes: HSD3B7

145. (No1) (HMR_1810No1)
   5beta-cholestan-3alpha,7alpha,12alpha-triol [endoplasmic reticulum] + H+ [endoplasmic reticulum] + NADPH [endoplasmic reticulum] + O2 [endoplasmic reticulum] + 2.1786e-05 prot_P08684 [extracellular] → 5beta-cholestane-3alpha,7alpha,12alpha,25-tetrol [endoplasmic reticulum] + H2O [endoplasmic reticulum] + NADP+ [endoplasmic reticulum]
   Genes: CYP3A4

146. (No1) (HMR_1811No1)
   5beta-cholestane-3alpha,7alpha,12alpha,25-tetrol [endoplasmic reticulum] + H+ [endoplasmic reticulum] + NADPH [endoplasmic reticulum] + O2 [endoplasmic reticulum] + 0.0038052 prot_Q02318 [extracellular] → 5beta-cholestane-3alpha,7alpha,12alpha,24s,25-pentol [endoplasmic reticulum] + H2O [endoplasmic reticulum] + NADP+ [endoplasmic reticulum]
   Genes: CYP27A1

147. (reversible) (arm) (arm_HMR_1813_REV)
   5beta-cholestane-3alpha,7alpha,12alpha,24s,25-pentol + NADP+ → pmet_HMR_1813_REV  (endoplasmic reticulum)
   Genes: HSD17B14 or HSD3B7 or DHRS2 or HTATIP2 or RDH10 or CBR4 or CTBP1 or RDH13 or BDH2 or HSD11B1L or WWOX or AKR1C1 or ADH5 or AKR1B10 or HSD17B11 or HSD17B8 or RDH14

148. (reversible) (No1) (HMR_1813_REVNo1)
   1.1067e-06 prot_Q9BPX1 [extracellular] + pmet_HMR_1813_REV [endoplasmic reticulum] → 3alpha,7alpha,12alpha,25-tetrahydroxy-5beta-cholestane-24-one [endoplasmic reticulum] + H+ [endoplasmic reticulum] + NADPH [endoplasmic reticulum]
   Genes: HSD17B14

149. (arm) (arm_HMR_1813)
   3alpha,7alpha,12alpha,25-tetrahydroxy-5beta-cholestane-24-one + H+ + NADPH → pmet_HMR_1813  (endoplasmic reticulum)
   Genes: HSD17B14 or HSD3B7 or DHRS2 or HTATIP2 or RDH10 or CBR4 or CTBP1 or RDH13 or BDH2 or HSD11B1L or WWOX or AKR1C1 or ADH5 or AKR1B10 or HSD17B11 or HSD17B8 or RDH14

150. (No1) (HMR_1813No1)
   1.5518e-06 prot_Q9BPX1 [extracellular] + pmet_HMR_1813 [endoplasmic reticulum] → 5beta-cholestane-3alpha,7alpha,12alpha,24s,25-pentol [endoplasmic reticulum] + NADP+ [endoplasmic reticulum]
   Genes: HSD17B14

151. (No2) (HMR_1813No2)
   0.0015753 prot_Q9H2F3 [extracellular] + pmet_HMR_1813 [endoplasmic reticulum] → 5beta-cholestane-3alpha,7alpha,12alpha,24s,25-pentol [endoplasmic reticulum] + NADP+ [endoplasmic reticulum]
   Genes: HSD3B7

152. (No3) (HMR_1813No3)
   1.5518e-06 prot_Q13268 [extracellular] + pmet_HMR_1813 [endoplasmic reticulum] → 5beta-cholestane-3alpha,7alpha,12alpha,24s,25-pentol [endoplasmic reticulum] + NADP+ [endoplasmic reticulum]
   Genes: DHRS2

153. (No4) (HMR_1813No4)
   1.5518e-06 prot_Q9BUP3 [extracellular] + pmet_HMR_1813 [endoplasmic reticulum] → 5beta-cholestane-3alpha,7alpha,12alpha,24s,25-pentol [endoplasmic reticulum] + NADP+ [endoplasmic reticulum]
   Genes: HTATIP2

154. (No5) (HMR_1813No5)
   0.50505 prot_Q8IZV5 [extracellular] + pmet_HMR_1813 [endoplasmic reticulum] → 5beta-cholestane-3alpha,7alpha,12alpha,24s,25-pentol [endoplasmic reticulum] + NADP+ [endoplasmic reticulum]
   Genes: RDH10

155. (No6) (HMR_1813No6)
   1.5518e-06 prot_Q8N4T8 [extracellular] + pmet_HMR_1813 [endoplasmic reticulum] → 5beta-cholestane-3alpha,7alpha,12alpha,24s,25-pentol [endoplasmic reticulum] + NADP+ [endoplasmic reticulum]
   Genes: CBR4

156. (No7) (HMR_1813No7)
   1.5518e-06 prot_Q13363 [extracellular] + pmet_HMR_1813 [endoplasmic reticulum] → 5beta-cholestane-3alpha,7alpha,12alpha,24s,25-pentol [endoplasmic reticulum] + NADP+ [endoplasmic reticulum]
   Genes: CTBP1

157. (No8) (HMR_1813No8)
   1.5518e-06 prot_Q8NBN7 [extracellular] + pmet_HMR_1813 [endoplasmic reticulum] → 5beta-cholestane-3alpha,7alpha,12alpha,24s,25-pentol [endoplasmic reticulum] + NADP+ [endoplasmic reticulum]
   Genes: RDH13

158. (No9) (HMR_1813No9)
   0.00054825 prot_Q9BUT1 [extracellular] + pmet_HMR_1813 [endoplasmic reticulum] → 5beta-cholestane-3alpha,7alpha,12alpha,24s,25-pentol [endoplasmic reticulum] + NADP+ [endoplasmic reticulum]
   Genes: BDH2

159. (No10) (HMR_1813No10)
   1.5518e-06 prot_Q7Z5J1 [extracellular] + pmet_HMR_1813 [endoplasmic reticulum] → 5beta-cholestane-3alpha,7alpha,12alpha,24s,25-pentol [endoplasmic reticulum] + NADP+ [endoplasmic reticulum]
   Genes: HSD11B1L

160. (No11) (HMR_1813No11)
   1.5518e-06 prot_Q9NZC7 [extracellular] + pmet_HMR_1813 [endoplasmic reticulum] → 5beta-cholestane-3alpha,7alpha,12alpha,24s,25-pentol [endoplasmic reticulum] + NADP+ [endoplasmic reticulum]
   Genes: WWOX

161. (No12) (HMR_1813No12)
   0.00019425 prot_Q04828 [extracellular] + pmet_HMR_1813 [endoplasmic reticulum] → 5beta-cholestane-3alpha,7alpha,12alpha,24s,25-pentol [endoplasmic reticulum] + NADP+ [endoplasmic reticulum]
   Genes: AKR1C1

162. (No13) (HMR_1813No13)
   5.7774e-08 prot_P11766 [extracellular] + pmet_HMR_1813 [endoplasmic reticulum] → 5beta-cholestane-3alpha,7alpha,12alpha,24s,25-pentol [endoplasmic reticulum] + NADP+ [endoplasmic reticulum]
   Genes: ADH5

163. (No14) (HMR_1813No14)
   1.5518e-06 prot_O60218 [extracellular] + pmet_HMR_1813 [endoplasmic reticulum] → 5beta-cholestane-3alpha,7alpha,12alpha,24s,25-pentol [endoplasmic reticulum] + NADP+ [endoplasmic reticulum]
   Genes: AKR1B10

164. (No15) (HMR_1813No15)
   4.7893e-05 prot_Q8NBQ5 [extracellular] + pmet_HMR_1813 [endoplasmic reticulum] → 5beta-cholestane-3alpha,7alpha,12alpha,24s,25-pentol [endoplasmic reticulum] + NADP+ [endoplasmic reticulum]
   Genes: HSD17B11

165. (No16) (HMR_1813No16)
   4.7893e-05 prot_Q92506 [extracellular] + pmet_HMR_1813 [endoplasmic reticulum] → 5beta-cholestane-3alpha,7alpha,12alpha,24s,25-pentol [endoplasmic reticulum] + NADP+ [endoplasmic reticulum]
   Genes: HSD17B8

166. (No17) (HMR_1813No17)
   1.5518e-06 prot_Q9HBH5 [extracellular] + pmet_HMR_1813 [endoplasmic reticulum] → 5beta-cholestane-3alpha,7alpha,12alpha,24s,25-pentol [endoplasmic reticulum] + NADP+ [endoplasmic reticulum]
   Genes: RDH14

167. (reversible) (No2) (HMR_1813_REVNo2)
   0.0015753 prot_Q9H2F3 [extracellular] + pmet_HMR_1813_REV [endoplasmic reticulum] → 3alpha,7alpha,12alpha,25-tetrahydroxy-5beta-cholestane-24-one [endoplasmic reticulum] + H+ [endoplasmic reticulum] + NADPH [endoplasmic reticulum]
   Genes: HSD3B7

168. (reversible) (No3) (HMR_1813_REVNo3)
   1.1067e-06 prot_Q13268 [extracellular] + pmet_HMR_1813_REV [endoplasmic reticulum] → 3alpha,7alpha,12alpha,25-tetrahydroxy-5beta-cholestane-24-one [endoplasmic reticulum] + H+ [endoplasmic reticulum] + NADPH [endoplasmic reticulum]
   Genes: DHRS2

169. (reversible) (No4) (HMR_1813_REVNo4)
   1.1067e-06 prot_Q9BUP3 [extracellular] + pmet_HMR_1813_REV [endoplasmic reticulum] → 3alpha,7alpha,12alpha,25-tetrahydroxy-5beta-cholestane-24-one [endoplasmic reticulum] + H+ [endoplasmic reticulum] + NADPH [endoplasmic reticulum]
   Genes: HTATIP2

170. (reversible) (No5) (HMR_1813_REVNo5)
   0.15432 prot_Q8IZV5 [extracellular] + pmet_HMR_1813_REV [endoplasmic reticulum] → 3alpha,7alpha,12alpha,25-tetrahydroxy-5beta-cholestane-24-one [endoplasmic reticulum] + H+ [endoplasmic reticulum] + NADPH [endoplasmic reticulum]
   Genes: RDH10

171. (reversible) (No6) (HMR_1813_REVNo6)
   1.1067e-06 prot_Q8N4T8 [extracellular] + pmet_HMR_1813_REV [endoplasmic reticulum] → 3alpha,7alpha,12alpha,25-tetrahydroxy-5beta-cholestane-24-one [endoplasmic reticulum] + H+ [endoplasmic reticulum] + NADPH [endoplasmic reticulum]
   Genes: CBR4

172. (reversible) (No7) (HMR_1813_REVNo7)
   1.1067e-06 prot_Q13363 [extracellular] + pmet_HMR_1813_REV [endoplasmic reticulum] → 3alpha,7alpha,12alpha,25-tetrahydroxy-5beta-cholestane-24-one [endoplasmic reticulum] + H+ [endoplasmic reticulum] + NADPH [endoplasmic reticulum]
   Genes: CTBP1

173. (reversible) (No8) (HMR_1813_REVNo8)
   1.1067e-06 prot_Q8NBN7 [extracellular] + pmet_HMR_1813_REV [endoplasmic reticulum] → 3alpha,7alpha,12alpha,25-tetrahydroxy-5beta-cholestane-24-one [endoplasmic reticulum] + H+ [endoplasmic reticulum] + NADPH [endoplasmic reticulum]
   Genes: RDH13

174. (reversible) (No9) (HMR_1813_REVNo9)
   0.00054825 prot_Q9BUT1 [extracellular] + pmet_HMR_1813_REV [endoplasmic reticulum] → 3alpha,7alpha,12alpha,25-tetrahydroxy-5beta-cholestane-24-one [endoplasmic reticulum] + H+ [endoplasmic reticulum] + NADPH [endoplasmic reticulum]
   Genes: BDH2

175. (reversible) (No10) (HMR_1813_REVNo10)
   1.1067e-06 prot_Q7Z5J1 [extracellular] + pmet_HMR_1813_REV [endoplasmic reticulum] → 3alpha,7alpha,12alpha,25-tetrahydroxy-5beta-cholestane-24-one [endoplasmic reticulum] + H+ [endoplasmic reticulum] + NADPH [endoplasmic reticulum]
   Genes: HSD11B1L

176. (reversible) (No11) (HMR_1813_REVNo11)
   1.1067e-06 prot_Q9NZC7 [extracellular] + pmet_HMR_1813_REV [endoplasmic reticulum] → 3alpha,7alpha,12alpha,25-tetrahydroxy-5beta-cholestane-24-one [endoplasmic reticulum] + H+ [endoplasmic reticulum] + NADPH [endoplasmic reticulum]
   Genes: WWOX

177. (reversible) (No12) (HMR_1813_REVNo12)
   0.00018275 prot_Q04828 [extracellular] + pmet_HMR_1813_REV [endoplasmic reticulum] → 3alpha,7alpha,12alpha,25-tetrahydroxy-5beta-cholestane-24-one [endoplasmic reticulum] + H+ [endoplasmic reticulum] + NADPH [endoplasmic reticulum]
   Genes: AKR1C1

178. (reversible) (No13) (HMR_1813_REVNo13)
   9.812e-07 prot_P11766 [extracellular] + pmet_HMR_1813_REV [endoplasmic reticulum] → 3alpha,7alpha,12alpha,25-tetrahydroxy-5beta-cholestane-24-one [endoplasmic reticulum] + H+ [endoplasmic reticulum] + NADPH [endoplasmic reticulum]
   Genes: ADH5

179. (reversible) (No14) (HMR_1813_REVNo14)
   1.1067e-06 prot_O60218 [extracellular] + pmet_HMR_1813_REV [endoplasmic reticulum] → 3alpha,7alpha,12alpha,25-tetrahydroxy-5beta-cholestane-24-one [endoplasmic reticulum] + H+ [endoplasmic reticulum] + NADPH [endoplasmic reticulum]
   Genes: AKR1B10

180. (reversible) (No15) (HMR_1813_REVNo15)
   4.7893e-05 prot_Q8NBQ5 [extracellular] + pmet_HMR_1813_REV [endoplasmic reticulum] → 3alpha,7alpha,12alpha,25-tetrahydroxy-5beta-cholestane-24-one [endoplasmic reticulum] + H+ [endoplasmic reticulum] + NADPH [endoplasmic reticulum]
   Genes: HSD17B11

181. (reversible) (No16) (HMR_1813_REVNo16)
   4.7893e-05 prot_Q92506 [extracellular] + pmet_HMR_1813_REV [endoplasmic reticulum] → 3alpha,7alpha,12alpha,25-tetrahydroxy-5beta-cholestane-24-one [endoplasmic reticulum] + H+ [endoplasmic reticulum] + NADPH [endoplasmic reticulum]
   Genes: HSD17B8

182. (reversible) (No17) (HMR_1813_REVNo17)
   1.1067e-06 prot_Q9HBH5 [extracellular] + pmet_HMR_1813_REV [endoplasmic reticulum] → 3alpha,7alpha,12alpha,25-tetrahydroxy-5beta-cholestane-24-one [endoplasmic reticulum] + H+ [endoplasmic reticulum] + NADPH [endoplasmic reticulum]
   Genes: RDH14

183. (No1) (HMR_3908No1)
   cysteine [cytosol] + O2 [cytosol] + 0.0001634 prot_Q16878 [extracellular] → 3-sulfinoalanine [cytosol] + 2 H+ [cytosol]
   Genes: CDO1

184. (arm) (arm_HMR_3910)
   3-sulfinoalanine + 2 H+ → pmet_HMR_3910  (cytosol)
   Genes: GAD1 or CSAD

185. (No1) (HMR_3910No1)
   3.6075e-05 prot_Q99259 [extracellular] + pmet_HMR_3910 [cytosol] → CO2 [cytosol] + hypotaurine [cytosol]
   Genes: GAD1

186. (No2) (HMR_3910No2)
   pmet_HMR_3910 [cytosol] + 4.7402e-05 prot_Q9Y600 [extracellular] → CO2 [cytosol] + hypotaurine [cytosol]
   Genes: CSAD

187. (No1) (HMR_4679No1)
   cysteamine [cytosol] + O2 [cytosol] + 5.144e-05 prot_Q96SZ5 [extracellular] → H+ [cytosol] + hypotaurine [cytosol]
   Genes: ADO

188. (arm) (arm_HMR_8065)
   H+ + L-cysteate → pmet_HMR_8065  (cytosol)
   Genes: GAD1 or CSAD

189. (No1) (HMR_8065No1)
   3.6075e-05 prot_Q99259 [extracellular] + pmet_HMR_8065 [cytosol] → CO2 [cytosol] + taurine [cytosol]
   Genes: GAD1

190. (No2) (HMR_8065No2)
   4.7402e-05 prot_Q9Y600 [extracellular] + pmet_HMR_8065 [cytosol] → CO2 [cytosol] + taurine [cytosol]
   Genes: CSAD

191. UDP-Glucuronosyltransferase (UGT) cytosolic (chenodeoxycholic acid) (No1) (CDCA24GScNo1)
   UDP-glucuronate [cytosol] + Chenodeoxycholate [cytosol] + 1.9399e-07 prot_Q6UWM9 [extracellular] → UDP [cytosol] + Chenodeoxycholic acid-24glucuronide, CDCA-24G [cytosol]
   Genes: UGT2A3

192. UDP-Glucuronosyltransferase (UGT) cytosolic (chenodeoxycholic acid) (No1) (CDCA3GScNo1)
   UDP-glucuronate [cytosol] + Chenodeoxycholate [cytosol] + 1.9399e-07 prot_Q6UWM9 [extracellular] → UDP [cytosol] + Chenodeoxycholic acid-3glucuronide, CDCA-3G [cytosol]
   Genes: UGT2A3

193. UDP-Glucuronosyltransferase (UGT) cytosolic (hyocholic acid) (No1) (HCA24GScNo1)
   UDP-glucuronate [cytosol] + Hyocholic acid; gamma-Muricholate [cytosol] + 1.9399e-07 prot_Q6UWM9 [extracellular] → UDP [cytosol] + Hyocholic acid-24glucuronide, HCA-24G [cytosol]
   Genes: UGT2A3

194. UDP-Glucuronosyltransferase (UGT) cytosolic (hyocholic acid) (No1) (HCA6GScNo1)
   UDP-glucuronate [cytosol] + Hyocholic acid; gamma-Muricholate [cytosol] + 1.9399e-07 prot_P06133 [extracellular] → UDP [cytosol] + Hyocholic acid-6glucuronide, HCA-6G [cytosol]
   Genes: UGT2B4

195. UDP-Glucuronosyltransferase (UGT) cytosolic (hyodeoxycholic acid) (No1) (HDCA24GScNo1)
   hyodeoxycholate [cytosol] + UDP-glucuronate [cytosol] + 1.9399e-07 prot_Q6UWM9 [extracellular] → H+ [cytosol] + UDP [cytosol] + Hyodeoxycholic acid-24glucuronide, HDCA-24G [cytosol]
   Genes: UGT2A3

196. UDP-Glucuronosyltransferase (UGT) cytosolic (hyodeoxycholic acid) (No1) (HDCA6GScNo1)
   hyodeoxycholate [cytosol] + UDP-glucuronate [cytosol] + 1.9399e-07 prot_Q6UWM9 [extracellular] → H+ [cytosol] + UDP [cytosol] + Hyodeoxycholic acid-6glucuronide, HDCA-6G [cytosol]
   Genes: UGT2A3

197. UDP-Glucuronosyltransferase (UGT) cytosolic (lithocholic acid) (No1) (LCA24GScNo1)
   lithocholate [cytosol] + UDP-glucuronate [cytosol] + 1.9399e-07 prot_Q6UWM9 [extracellular] → UDP [cytosol] + Lithocholic acid-24glucuronide, CDCA-24G [cytosol]
   Genes: UGT2A3

198. UDP-Glucuronosyltransferase (UGT) cytosolic (lithocholic acid) (No1) (LCA3GScNo1)
   lithocholate [cytosol] + UDP-glucuronate [cytosol] + 1.9399e-07 prot_Q6UWM9 [extracellular] → UDP [cytosol] + Lithocholic acid-3glucuronide, CDCA-3G [cytosol]
   Genes: UGT2A3

199. (No1) (HMR_1605No1)
   5beta-cholestan-3alpha,7alpha,12alpha-triol [mitochondria] + H+ [mitochondria] + NADPH [mitochondria] + O2 [mitochondria] + 0.0038052 prot_Q02318 [extracellular] → 5beta-cholestane-3alpha,7alpha,12alpha,26-tetrol [mitochondria] + H2O [mitochondria] + NADP+ [mitochondria]
   Genes: CYP27A1

200. (No1) (HMR_1609No1)
   5beta-cholestane-3alpha,7alpha,12alpha,26-tetrol [mitochondria] + NAD+ [mitochondria] + 0.0038052 prot_Q02318 [extracellular] → 3alpha,7alpha,12alpha-trihydroxy-5beta-cholestan-26-al [mitochondria] + H+ [mitochondria] + NADH [mitochondria]
   Genes: CYP27A1

201. (No1) (HMR_1613No1)
   3alpha,7alpha,12alpha-trihydroxy-5beta-cholestan-26-al [mitochondria] + NADH [mitochondria] + O2 [mitochondria] + 0.0038052 prot_Q02318 [extracellular] → 3alpha,7alpha,12alpha-trihydroxy-5beta-cholestanate [mitochondria] + H2O [mitochondria] + NAD+ [mitochondria]
   Genes: CYP27A1

202. Aldehyde Dehydrogenase (NAD+) (arm) (arm_RE3346M)
   3alpha,7alpha,12alpha-trihydroxy-5beta-cholestanate + 2 H+ + NADH → pmet_RE3346M  (mitochondria)
   Genes: ALDH2 or ALDH1B1 or ALDH7A1

203. Aldehyde Dehydrogenase (NAD+) (No1) (RE3346MNo1)
   1.1574e-06 prot_P05091 [extracellular] + pmet_RE3346M [mitochondria] → 3alpha,7alpha,12alpha-trihydroxy-5beta-cholestan-27-al [mitochondria] + H2O [mitochondria] + NAD+ [mitochondria]
   Genes: ALDH2

204. (No1) (HMR_1806No1)
   3alpha,7alpha,12alpha-trihydroxy-5beta-cholestan-27-al [mitochondria] + H+ [mitochondria] + NADH [mitochondria] + 0.0038052 prot_Q02318 [extracellular] → 5beta-cholestane-3alpha,7alpha,12alpha,27-tetraol [mitochondria] + NAD+ [mitochondria]
   Genes: CYP27A1

205. (No1) (HMR_1805No1)
   5beta-cholestane-3alpha,7alpha,12alpha,27-tetraol [mitochondria] + H+ [mitochondria] + NADPH [mitochondria] + O2 [mitochondria] + 0.0038052 prot_Q02318 [extracellular] → 5beta-cholestane-3alpha,7alpha,12alpha,27,27-pentaol [mitochondria] + H2O [mitochondria] + NADP+ [mitochondria]
   Genes: CYP27A1

206. (reversible) (No1) (HMR_1807_REVNo1)
   5beta-cholestane-3alpha,7alpha,12alpha,27,27-pentaol [mitochondria] + 0.0038052 prot_Q02318 [extracellular] → 3alpha,7alpha,12alpha-trihydroxy-5beta-cholestan-27-al [mitochondria] + H2O [mitochondria]
   Genes: CYP27A1

207. (No1) (HMR_1807No1)
   3alpha,7alpha,12alpha-trihydroxy-5beta-cholestan-27-al [mitochondria] + H2O [mitochondria] + 0.0038052 prot_Q02318 [extracellular] → 5beta-cholestane-3alpha,7alpha,12alpha,27,27-pentaol [mitochondria]
   Genes: CYP27A1

208. RE2626M (No1) (RE2626MNo1)
   3alpha,7alpha,12alpha-trihydroxy-5beta-cholestan-27-al [mitochondria] + H2O [mitochondria] + NADP+ [mitochondria] + 0.0038052 prot_Q02318 [extracellular] → 3alpha,7alpha,12alpha-trihydroxy-5beta-cholestanate [mitochondria] + 2 H+ [mitochondria] + NADPH [mitochondria]
   Genes: CYP27A1

209. RE2626M (reversible) (No1) (RE2626M_REVNo1)
   3alpha,7alpha,12alpha-trihydroxy-5beta-cholestanate [mitochondria] + 2 H+ [mitochondria] + NADPH [mitochondria] + 0.0038052 prot_Q02318 [extracellular] → 3alpha,7alpha,12alpha-trihydroxy-5beta-cholestan-27-al [mitochondria] + H2O [mitochondria] + NADP+ [mitochondria]
   Genes: CYP27A1

210. RE2625M (reversible) (No1) (RE2625M_REVNo1)
   3alpha,7alpha,12alpha-trihydroxy-5beta-cholestan-27-al [mitochondria] + H+ [mitochondria] + NADH [mitochondria] + 0.0038052 prot_Q02318 [extracellular] → 5beta-cholestane-3alpha,7alpha,12alpha,26-tetrol [mitochondria] + NAD+ [mitochondria]
   Genes: CYP27A1

211. (No1) (HMR_1610No1)
   5beta-cholestane-3alpha,7alpha,12alpha,26-tetrol [mitochondria] + NADP+ [mitochondria] + 0.0038052 prot_Q02318 [extracellular] → 3alpha,7alpha,12alpha-trihydroxy-5beta-cholestan-26-al [mitochondria] + H+ [mitochondria] + NADPH [mitochondria]
   Genes: CYP27A1

212. (No1) (HMR_1614No1)
   3alpha,7alpha,12alpha-trihydroxy-5beta-cholestan-26-al [mitochondria] + NADPH [mitochondria] + O2 [mitochondria] + 0.0038052 prot_Q02318 [extracellular] → 3alpha,7alpha,12alpha-trihydroxy-5beta-cholestanate [mitochondria] + H2O [mitochondria] + NADP+ [mitochondria]
   Genes: CYP27A1

213. RE2625M (No1) (RE2625MNo1)
   5beta-cholestane-3alpha,7alpha,12alpha,26-tetrol [mitochondria] + NAD+ [mitochondria] + 0.0038052 prot_Q02318 [extracellular] → 3alpha,7alpha,12alpha-trihydroxy-5beta-cholestan-27-al [mitochondria] + H+ [mitochondria] + NADH [mitochondria]
   Genes: CYP27A1

214. RE3251M (No1) (RE3251MNo1)
   5beta-cholestane-3alpha,7alpha,12alpha,26-tetrol [mitochondria] + H+ [mitochondria] + NADPH [mitochondria] + O2 [mitochondria] + 0.0038052 prot_Q02318 [extracellular] → 5beta-cholestane-3alpha,7alpha,12alpha,27,27-pentaol [mitochondria] + H2O [mitochondria] + NADP+ [mitochondria]
   Genes: CYP27A1

215. (reversible) (No1) (HMR_1802_REVNo1)
   5beta-cholestane-3alpha,7alpha,12alpha,27-tetraol [mitochondria] + H2O [mitochondria] + NADP+ [mitochondria] + 0.0038052 prot_Q02318 [extracellular] → 5beta-cholestan-3alpha,7alpha,12alpha-triol [mitochondria] + H+ [mitochondria] + NADPH [mitochondria] + O2 [mitochondria]
   Genes: CYP27A1

216. (No1) (HMR_1802No1)
   5beta-cholestan-3alpha,7alpha,12alpha-triol [mitochondria] + H+ [mitochondria] + NADPH [mitochondria] + O2 [mitochondria] + 0.0038052 prot_Q02318 [extracellular] → 5beta-cholestane-3alpha,7alpha,12alpha,27-tetraol [mitochondria] + H2O [mitochondria] + NADP+ [mitochondria]
   Genes: CYP27A1

217. (reversible) (No1) (HMR_1806_REVNo1)
   5beta-cholestane-3alpha,7alpha,12alpha,27-tetraol [mitochondria] + NAD+ [mitochondria] + 0.0038052 prot_Q02318 [extracellular] → 3alpha,7alpha,12alpha-trihydroxy-5beta-cholestan-27-al [mitochondria] + H+ [mitochondria] + NADH [mitochondria]
   Genes: CYP27A1

218. Aldehyde Dehydrogenase (NAD+) (No2) (RE3346MNo2)
   1.1574e-06 prot_P30837 [extracellular] + pmet_RE3346M [mitochondria] → 3alpha,7alpha,12alpha-trihydroxy-5beta-cholestan-27-al [mitochondria] + H2O [mitochondria] + NAD+ [mitochondria]
   Genes: ALDH1B1

219. Aldehyde Dehydrogenase (NAD+) (No3) (RE3346MNo3)
   1.1574e-06 prot_P49419 [extracellular] + pmet_RE3346M [mitochondria] → 3alpha,7alpha,12alpha-trihydroxy-5beta-cholestan-27-al [mitochondria] + H2O [mitochondria] + NAD+ [mitochondria]
   Genes: ALDH7A1

220. (arm) (arm_HMR_1718)
   chenodeoxycholoyl-CoA + H2O → pmet_HMR_1718  (cytosol)
   Genes: ACOT7 or ACOT2 or ACOT1

221. (No1) (HMR_1718No1)
   8.4175e-07 prot_O00154 [extracellular] + pmet_HMR_1718 [cytosol] → chenodiol [cytosol] + CoA [cytosol] + H+ [cytosol]
   Genes: ACOT7

222. (reversible) (arm) (arm_HMR_1726_REV)
   ATP + chenodiol + CoA → pmet_HMR_1726_REV  (cytosol)
   Genes: SLC27A5 or SLC27A2

223. (reversible) (No1) (HMR_1726_REVNo1)
   0.00017815 prot_Q9Y2P5 [extracellular] + pmet_HMR_1726_REV [cytosol] → AMP [cytosol] + chenodeoxycholoyl-CoA [cytosol] + PPi [cytosol]
   Genes: SLC27A5

224. (arm) (arm_HMR_1726)
   AMP + chenodeoxycholoyl-CoA + PPi → pmet_HMR_1726  (cytosol)
   Genes: SLC27A5 or SLC27A2

225. (No1) (HMR_1726No1)
   0.00017815 prot_Q9Y2P5 [extracellular] + pmet_HMR_1726 [cytosol] → ATP [cytosol] + chenodiol [cytosol] + CoA [cytosol]
   Genes: SLC27A5

226. (No2) (HMR_1726No2)
   0.00023148 prot_O14975 [extracellular] + pmet_HMR_1726 [cytosol] → ATP [cytosol] + chenodiol [cytosol] + CoA [cytosol]
   Genes: SLC27A2

227. (reversible) (No2) (HMR_1726_REVNo2)
   0.0095785 prot_O14975 [extracellular] + pmet_HMR_1726_REV [cytosol] → AMP [cytosol] + chenodeoxycholoyl-CoA [cytosol] + PPi [cytosol]
   Genes: SLC27A2

228. (No2) (HMR_1718No2)
   8.4175e-07 prot_P49753 [extracellular] + pmet_HMR_1718 [cytosol] → chenodiol [cytosol] + CoA [cytosol] + H+ [cytosol]
   Genes: ACOT2

229. (No3) (HMR_1718No3)
   8.4175e-07 prot_Q86TX2 [extracellular] + pmet_HMR_1718 [cytosol] → chenodiol [cytosol] + CoA [cytosol] + H+ [cytosol]
   Genes: ACOT1

230. (arm) (arm_HMR_1727)
   AMP + chenodeoxycholoyl-CoA + PPi → pmet_HMR_1727  (endoplasmic reticulum)
   Genes: SLC27A5 or SLC27A2

231. (No1) (HMR_1727No1)
   0.00017815 prot_Q9Y2P5 [extracellular] + pmet_HMR_1727 [endoplasmic reticulum] → ATP [endoplasmic reticulum] + chenodiol [endoplasmic reticulum] + CoA [endoplasmic reticulum]
   Genes: SLC27A5

232. (reversible) (arm) (arm_HMR_1727_REV)
   ATP + chenodiol + CoA → pmet_HMR_1727_REV  (endoplasmic reticulum)
   Genes: SLC27A5 or SLC27A2

233. (reversible) (No1) (HMR_1727_REVNo1)
   0.00017815 prot_Q9Y2P5 [extracellular] + pmet_HMR_1727_REV [endoplasmic reticulum] → AMP [endoplasmic reticulum] + chenodeoxycholoyl-CoA [endoplasmic reticulum] + PPi [endoplasmic reticulum]
   Genes: SLC27A5

234. (reversible) (No2) (HMR_1727_REVNo2)
   0.0095785 prot_O14975 [extracellular] + pmet_HMR_1727_REV [endoplasmic reticulum] → AMP [endoplasmic reticulum] + chenodeoxycholoyl-CoA [endoplasmic reticulum] + PPi [endoplasmic reticulum]
   Genes: SLC27A2

235. (No2) (HMR_1727No2)
   0.00023148 prot_O14975 [extracellular] + pmet_HMR_1727 [endoplasmic reticulum] → ATP [endoplasmic reticulum] + chenodiol [endoplasmic reticulum] + CoA [endoplasmic reticulum]
   Genes: SLC27A2

236. (arm) (arm_HMR_1832)
   3alpha,12alpha-dihydroxy-5beta-cholanate + ATP + CoA → pmet_HMR_1832  (cytosol)
   Genes: SLC27A5 or SLC27A2

237. (No1) (HMR_1832No1)
   0.00017815 prot_Q9Y2P5 [extracellular] + pmet_HMR_1832 [cytosol] → AMP [cytosol] + deoxycholoyl-CoA [cytosol] + PPi [cytosol]
   Genes: SLC27A5

238. (reversible) (arm) (arm_HMR_1832_REV)
   AMP + deoxycholoyl-CoA + PPi → pmet_HMR_1832_REV  (cytosol)
   Genes: SLC27A5 or SLC27A2

239. (reversible) (No1) (HMR_1832_REVNo1)
   0.00017815 prot_Q9Y2P5 [extracellular] + pmet_HMR_1832_REV [cytosol] → 3alpha,12alpha-dihydroxy-5beta-cholanate [cytosol] + ATP [cytosol] + CoA [cytosol]
   Genes: SLC27A5

240. UDP-Glucuronosyltransferase (UGT) cytosolic (deoxycholic acid) (No1) (DCA24GScNo1)
   3alpha,12alpha-dihydroxy-5beta-cholanate [cytosol] + UDP-glucuronate [cytosol] + 1.9399e-07 prot_P16662 [extracellular] → UDP [cytosol] + Deoxycholic acid-24glucuronide, CDA-24G [cytosol]
   Genes: UGT2B7

241. UDP-Glucuronosyltransferase (UGT) cytosolic (deoxycholic acid) (No1) (DCA3GScNo1)
   3alpha,12alpha-dihydroxy-5beta-cholanate [cytosol] + UDP-glucuronate [cytosol] + 1.9399e-07 prot_P16662 [extracellular] → UDP [cytosol] + Deoxycholic acid-3glucuronide, CDA-3G [cytosol]
   Genes: UGT2B7

242. (reversible) (No2) (HMR_1832_REVNo2)
   0.00023148 prot_O14975 [extracellular] + pmet_HMR_1832_REV [cytosol] → 3alpha,12alpha-dihydroxy-5beta-cholanate [cytosol] + ATP [cytosol] + CoA [cytosol]
   Genes: SLC27A2

243. (No2) (HMR_1832No2)
   0.0095785 prot_O14975 [extracellular] + pmet_HMR_1832 [cytosol] → AMP [cytosol] + deoxycholoyl-CoA [cytosol] + PPi [cytosol]
   Genes: SLC27A2

244. (arm) (arm_HMR_1833)
   3alpha,12alpha-dihydroxy-5beta-cholanate + ATP + CoA → pmet_HMR_1833  (endoplasmic reticulum)
   Genes: SLC27A5 or SLC27A2

245. (No1) (HMR_1833No1)
   0.00017815 prot_Q9Y2P5 [extracellular] + pmet_HMR_1833 [endoplasmic reticulum] → AMP [endoplasmic reticulum] + deoxycholoyl-CoA [endoplasmic reticulum] + PPi [endoplasmic reticulum]
   Genes: SLC27A5

246. (reversible) (arm) (arm_HMR_1833_REV)
   AMP + deoxycholoyl-CoA + PPi → pmet_HMR_1833_REV  (endoplasmic reticulum)
   Genes: SLC27A5 or SLC27A2

247. (reversible) (No1) (HMR_1833_REVNo1)
   0.00017815 prot_Q9Y2P5 [extracellular] + pmet_HMR_1833_REV [endoplasmic reticulum] → 3alpha,12alpha-dihydroxy-5beta-cholanate [endoplasmic reticulum] + ATP [endoplasmic reticulum] + CoA [endoplasmic reticulum]
   Genes: SLC27A5

248. (reversible) (No2) (HMR_1833_REVNo2)
   0.00023148 prot_O14975 [extracellular] + pmet_HMR_1833_REV [endoplasmic reticulum] → 3alpha,12alpha-dihydroxy-5beta-cholanate [endoplasmic reticulum] + ATP [endoplasmic reticulum] + CoA [endoplasmic reticulum]
   Genes: SLC27A2

249. (No2) (HMR_1833No2)
   0.0095785 prot_O14975 [extracellular] + pmet_HMR_1833 [endoplasmic reticulum] → AMP [endoplasmic reticulum] + deoxycholoyl-CoA [endoplasmic reticulum] + PPi [endoplasmic reticulum]
   Genes: SLC27A2